AGORA2 Salmonella enterica subsp enterica serovar Agona str 51 E 09: Fatty acid oxidation
Organism: Salmonella enterica subsp enterica serovar Agona str 51 E 09
21 reactions and 19 genes.

1. acetyl-CoA C-acyltransferase (butanoyl-CoA) (r), EC 2.3.1.16
   Acetyl-CoA + Butanoyl-CoA <=> 3-Oxohexanoyl-CoA + CoA  (cytosol)
   Genes: (WP_000438781.1 or WP_001248128.1 or SA51_RS10750 or SA51_RS25655) or (SA51_RS07280 or WP_000665980.1 or SA51_RS25655 or SA51_RS10750)

2. acetyl-CoA C-acyltransferase (hexanoyl-CoA) (r), EC 2.3.1.16
   Acetyl-CoA + Hexanoyl-CoA (n-C6:0CoA) <=> 3-Oxooctanoyl-CoA + CoA  (cytosol)
   Genes: WP_000438781.1 or WP_001248128.1 or SA51_RS10750 or SA51_RS25655

3. acetyl-CoA C-acyltransferase (octanoyl-CoA) (r), EC 2.3.1.16
   Acetyl-CoA + Octanoyl-CoA (n-C8:0CoA) <=> 3-Oxodecanoyl-CoA + CoA  (cytosol)
   Genes: SA51_RS25655 or SA51_RS10750 or WP_001248128.1 or WP_000438781.1

4. acetyl-CoA C-acyltransferase (decanoyl-CoA) (r), EC 2.3.1.16
   Acetyl-CoA + Decanoyl-CoA (n-C10:0CoA) <=> 3-Oxododecanoyl-CoA + CoA  (cytosol)
   Genes: SA51_RS25655 or SA51_RS10750 or WP_001248128.1 or WP_000438781.1

5. acetyl-CoA C-acyltransferase (dodecanoyl-CoA) (r), EC 2.3.1.16
   Acetyl-CoA + Dodecanoyl-CoA (n-C12:0CoA) <=> 3-Oxotetradecanoyl-CoA + CoA  (cytosol)
   Genes: SA51_RS10750 or SA51_RS25655 or WP_001248128.1 or WP_000438781.1

6. acetyl-CoA C-acyltransferase (tetradecanoyl-CoA) (r), EC 2.3.1.16
   Acetyl-CoA + Tetradecanoyl-CoA (n-C14:0CoA) <=> 3-oxopalmitoyl-CoA(4-) + CoA  (cytosol)
   Genes: WP_001248128.1 or WP_000438781.1 or SA51_RS25655 or SA51_RS10750

7. O-Acylcarnitine acylhydrolase
   H2O + O-Acylcarnitine <=> R total + L-Carnitine + H+  (cytosol)
   Genes: SA51_RS24075 or WP_000815468.1

8. crotonobetainyl-CoA: carnitine CoA transferase, EC 2.8.3.21
   L-Carnitine + crotonobetainyl-CoA <=> L-Carnitinyl-CoA + crotonobetaine  (cytosol)
   Genes: SA51_RS07995

9. Butyrobetainyl-CoA conversion to crotonobetainyl-CoA
   gamma-butyrobetainyl-CoA + NAD+ <=> crotonobetainyl-CoA + H+ + NADH  (cytosol)

10. Acylcoa Hydrolase, Cis, Cis-11, 14-Eicosadienoyl Coenzyme A
   cis,cis-11,14-eicosadienoyl-CoA + H2O => CoA + Cis,Cis-11,14-Eicosadienoic Acid + H+  (cytosol)
   Genes: SA51_RS26675 or WP_000425488.1

11. (13Z,16Z)-Docosadi-13,16-enoyl-CoA hydrolase
   (13Z,16Z)-Docosadi-13,16-enoyl-CoA + H2O <=> CoA + 13,16-Docosadienoic acid + 2 H+  (cytosol)
   Genes: WP_000425488.1 or SA51_RS26675

12. fatty-acyl-ACP hydrolase, EC 3.1.2.21
   H2O + Octanoyl-ACP (n-C8:0ACP) => acyl carrier protein + H+ + octanoate (n-C8:0)  (cytosol)
   Genes: SA51_RS26675 or WP_000425488.1

13. Acetyl Coenzyme A Acp Transacylase, EC 2.3.1.38
   acyl carrier protein + Acetyl-CoA <=> Acetyl-ACP + CoA  (cytosol)
   Genes: SA51_RS16310 and SA51_RS16330

14. fatty-acyl-ACP hydrolase
   Decanoyl-ACP (n-C10:0ACP) + H2O <=> acyl carrier protein + caprate + H+  (cytosol)
   Genes: WP_000425488.1 or SA51_RS26675

15. Malonyl Coenzyme A-Acp Transacylase, EC 2.3.1.85
   acyl carrier protein + Malonyl-CoA <=> CoA + Malonyl-[acyl-carrier protein]  (cytosol)
   Genes: SA51_RS16325

16. (3S)-3-Hydroxyacyl-CoA:NAD+ oxidoreductase
   (S)-3-Hydroxyacyl-CoA + NAD+ <=> 3-Oxoacyl-CoA + H+ + NADH  (cytosol)
   Genes: SA51_RS25650 or SA51_RS10755

17. Palmitoyl Coenzyme A Hydrolase, EC 3.1.2.2
   clupanodonyl CoA + H2O => clupanodonic acid + CoA + H+  (cytosol)
   Genes: SA51_RS26675 or WP_000425488.1

18. Palmitoyl Coenzyme A Hydrolase, EC 3.1.2.2
   11Z,14Z,17Z-Eicosatrienoyl Coenzyme A + H2O => 11,14,17-Eicosatrienoic acid + CoA + H+  (cytosol)
   Genes: WP_000425488.1 or SA51_RS26675

19. Palmitoyl Coenzyme A Hydrolase, EC 3.1.2.2
   adrenyl coenzyme A + H2O => adrenic acid + CoA + H+  (cytosol)
   Genes: SA51_RS26675 or WP_000425488.1

20. Palmitoyl-CoA:retinol O-acyltransferase
   O2 + Palmitoyl-CoA (n-C16:0CoA) + All-trans-Retinol => Retinyl Palmitate + CoA + H2O  (cytosol)
   Genes: SA51_RS16895 or WP_000086692.1

21. (5-Glutamyl)-Peptide:Amino-Acid 5-Glutamyltransferase Arachidonic Acid Metabolism, EC 3.4.19.14
   H2O + leukotriene C4(2-) <=> L-glutamate + Leukotriene D4  (cytosol)
   Genes: WP_001113057.1

Genes: WP_000438781.1, WP_001248128.1, SA51_RS10750, SA51_RS25655, SA51_RS07280, WP_000665980.1, SA51_RS24075, WP_000815468.1, SA51_RS16310, SA51_RS16330, SA51_RS26675, WP_000425488.1, SA51_RS07995, SA51_RS25650, SA51_RS10755, SA51_RS16325, SA51_RS16895, WP_000086692.1, WP_001113057.1